Retinol metabolism in Lacticaseibacillus paracasei subsp. paracasei Lpp226
Subsystem of Lactobacillus paracasei subsp. paracasei Lpp226 (Tjmoutinho/Lactobacillus), a genome-scale metabolic model of Lacticaseibacillus paracasei subsp. paracasei Lpp226. It holds 4 reactions and 3 genes.
The model file names no subsystems; reactions are grouped by the subsystem or pathway that their identifiers have in BiGG, VMH, KEGG or MetaCyc, so a group may be only a fragment of its pathway.

1. Palmitoyl-CoA:retinol O-acyltransferase (rxn01701_c), EC 2.3.1.76
   Palmitoyl-CoA + Retinol ⇌ CoA + Retinol palmitate  (cytosol)
   Genes: 1256226_._3_._peg_._1695

2. Acyl-CoA:retinol O-acyltransferase (rxn06160_c), EC 2.3.1.76
   Retinol + Acyl-CoA ⇌ CoA + H+ + Retinyl ester  (cytosol)
   Genes: 1256226_._3_._peg_._1695

3. Retinol:NAD+ oxidoreductase (rxn01530_c), EC 1.1.1.1, 1.1.1.105
   NAD + Retinol ⇌ NADH + H+ + Retinal  (cytosol)
   Genes: 1256226_._3_._peg_._1861 or 1256226_._3_._peg_._57

4. Palmitoyl-CoA:retinol O-acyltransferase (rxn11892_c), EC 2.3.1.76
   Palmitoyl-CoA + 11-cis-Retinol ⇌ CoA + 11-cis-Retinyl palmitate  (cytosol)
   Genes: 1256226_._3_._peg_._1695

Genes: 1256226_._3_._peg_._1695, 1256226_._3_._peg_._1861, 1256226_._3_._peg_._57